ModelinRefCondition_cgly_c (bgoli/cbmpy-dev): Reactions with no subsystem
Organism: an organism or community that the file does not name
47 reactions.

- 0.13211 Digalactosyl-diacylglycerol(n-C16) + 0.009757 Digalactosyl-diacylglycerol(n-C16_1) + 0.00226 Digalactosyl-diacylglycerol(n-C18_0) + 0.002953 Digalactosyl-diacylglycerol(n-C18_1) + 0.002953 Digalactosyl-diacylglycerol(n-C18_1) + 0.033727 Digalactosyl-diacylglycerol(n-C18_2) + 0.073361 Digalactosyl-diacylglycerol(n-C18_3) + 0.000963 Digalactosyl-diacylglycerol(n-C18_3) + 0.00398 Digalactosyl-diacylglycerol(n-C18_4) + 0.192938 1,2-Diacyl-3-beta-D-galactosyl-sn-glycerol (n-C16) + 0.01123 1,2-Diacyl-3-beta-D-galactosyl-sn-glycerol (n-C16_1) + 0.000497 1,2-Diacyl-3-beta-D-galactosyl-sn-glycerol (n-C18_0) + 0.004602 1,2-Diacyl-3-beta-D-galactosyl-sn-glycerol (n-C18_1) + 0.004602 1,2-Diacyl-3-beta-D-galactosyl-sn-glycerol (n-C18_1) + 0.061434 1,2-Diacyl-3-beta-D-galactosyl-sn-glycerol (n-C18_2) + 0.091587 1,2-Diacyl-3-beta-D-galactosyl-sn-glycerol (n-C18_3) + 0.00046 1,2-Diacyl-3-beta-D-galactosyl-sn-glycerol (n-C18_3) + 0.002761 1,2-Diacyl-3-beta-D-galactosyl-sn-glycerol (n-C18_4) + 0.05087 Phosphatidylglycerol (dihexadecanoyl, n-C16_0) + 0.000867 Phosphatidylglycerol (dihexadec-9-enoyl, n-C16_1) + 0.001744 Phosphatidylglycerol (dioctadecanoyl, n-C18_0) + 0.003246 Phosphatidylglycerol (dioctadec-9-enoyl, n-C18_1) + 0.003246 Phosphatidylglycerol (dioctadec-enoyl, n-C18_1) + 0.032967 Phosphatidylglycerol (dioctadec-9-12-dienoyl, n-C18_2) + 6e-06 Phosphatidylglycerol (dioctadec-6-9-12-trienoyl, n-C18_3) + 0.008236 Phosphatidylglycerol (dioctadec-9-12-15-trienoyl, n-C18_3) + 6e-06 Phosphatidylglycerol (dioctadec-6-9-12-15-tetraenoyl, n-C18_4) + 0.151958 Sulfoquinovosyldiacylglycerol (n-C16_0) + 0.017555 Sulfoquinovosyldiacylglycerol (n-C16_1) + 0.003336 Sulfoquinovosyldiacylglycerol (n-C18_0) + 0.01952 Sulfoquinovosyldiacylglycerol (n-C18_1) + 0.01952 Sulfoquinovosyldiacylglycerol (n-C18_1) + 0.051887 Sulfoquinovosyldiacylglycerol (n-C18_2) + 0.001606 Sulfoquinovosyldiacylglycerol (n-C18_3) + 0.002224 Sulfoquinovosyldiacylglycerol (n-C18_3) + 6e-06 Sulfoquinovosyldiacylglycerol (n-C18_4) → Biomass Lipid in the cytosol. BiomassLipid, no gene assigned.
- 4.60008 Biomass Protein [cytosol] + 0.100827 Biomass DNA [cytosol] + 0.530238 Biomass RNA [cytosol] + 0.025228 Biomass Peptidoglycan [periplasm] + 0.025228 Biomass LPS [cytosol] + 0.157195 Biomass Lipid [cytosol] + 0.0684302 Biomass Soluble Pool [cytosol] + 0.232742 Biomass Ion [cytosol] + 0.0109472 Biomass Pigment [cytosol] + 16.8801 ATP [cytosol] + 12.28 H2O [cytosol] → 16.8801 ADP [cytosol] + 16.8801 H+ [cytosol] + 16.8725 Phosphate [cytosol]. BiomassMixo, no gene assigned.
- 4.60008 Biomass Protein [cytosol] + 0.100827 Biomass DNA [cytosol] + 0.530238 Biomass RNA [cytosol] + 0.025228 Biomass Peptidoglycan [periplasm] + 0.025228 Biomass LPS [cytosol] + 0.157195 Biomass Lipid [cytosol] + 0.0684302 Biomass Soluble Pool [cytosol] + 0.232742 Biomass Ion [cytosol] + 0.0109472 Biomass Pigment [cytosol] + 17.7001 ATP [cytosol] + 13.1 H2O [cytosol] → 17.7001 ADP [cytosol] + 17.7001 H+ [cytosol] + 17.6925 Phosphate [cytosol]. BiomassHetero, no gene assigned.
- 4.60008 Biomass Protein [cytosol] + 0.100827 Biomass DNA [cytosol] + 0.530238 Biomass RNA [cytosol] + 0.025228 Biomass Peptidoglycan [periplasm] + 0.025228 Biomass LPS [cytosol] + 0.157195 Biomass Lipid [cytosol] + 0.0684302 Biomass Soluble Pool [cytosol] + 0.232742 Biomass Ion [cytosol] + 0.0109472 Biomass Pigment [cytosol] + 0.21031 Biomass Glycogen [cytosol] + 31.8401 ATP [cytosol] + 27.24 H2O [cytosol] → 31.8401 ADP [cytosol] + 31.8401 H+ [cytosol] + 31.8325 Phosphate [cytosol]. BiomassAuto, no gene assigned.
- Glycogen → Biomass Glycogen in the cytosol. BiomassGlycogen, no gene assigned.
- S-Adenosyl-L-methionine + DNA → H+ + S-Adenosyl-L-homocysteine + DNA 5-methylcytosine in the cytosol. DNA (cytosine-5-)-methyltransferase, no gene assigned.
- H+ + Nicotinamide adenine dinucleotide - reduced + Hydroxypyruvate → Nicotinamide adenine dinucleotide + (R)-Glycerate in the cytosol. hydroxypyruvate reductase (NADH), no gene assigned.
- Nicotinamide adenine dinucleotide + H2O + Acetaldehyde ⇌ 2 H+ + Nicotinamide adenine dinucleotide - reduced + Acetate in the cytosol. aldehyde dehydrogenase (acetaldehyde, NAD), no gene assigned.
- L-Glutamate + N2-Acetyl-L-ornithine ⇌ N-Acetyl-L-glutamate + Ornithine in the cytosol. ornithine transacetylase reversible, no gene assigned.
- dTDPglucose ⇌ dTDPgalactose in the cytosol. MNXR6118, no gene assigned.
- CTP + D-Glucose 1-phosphate + H+ → CDPglucose + Diphosphate in the cytosol. MNXR33817, no gene assigned.
- H+ + Nicotinamide adenine dinucleotide phosphate - reduced + (S)-2-Acetolactate → Nicotinamide adenine dinucleotide phosphate + (R)-2,3-Dihydroxy-3-methylbutanoate in the cytosol. acetohydroxy acid isomeroreductase, no gene assigned.
- ATP + Acetyl-CoA + Bicarbonate ⇌ ADP + H+ + Malonyl-CoA + Phosphate in the cytosol. acetyl-CoA carboxylase, reversible reaction, no gene assigned.
- 0.309673 Chlorophyll a + 0.0032588 5-Methyltetrahydrofolate + 0.000782257 Undecaprenyl diphosphate + 0.0985574 Spermidine + 0.0240303 Phylloquinone + 0.00143602 Succinyl-CoA + 0.00326318 5,10-Methylenetetrahydrofolate + 0.0032588 Reduced glutathione + 0.0032588 Heme O + 0.0032588 Heme A + 0.00326362 Protoheme + 0.00326318 Flavin adenine dinucleotide oxidized + 0.0032588 S-Adenosyl-L-methionine + 0.000652738 Nicotinamide adenine dinucleotide - reduced + 0.0261098 Nicotinamide adenine dinucleotide + 0.0048955 Nicotinamide adenine dinucleotide phosphate - reduced + 0.00163188 Nicotinamide adenine dinucleotide phosphate + 0.00407715 Acetyl-CoA + 0.000456918 Malonyl-CoA + 0.00244775 Coenzyme A + 0.00326362 Riboflavin + 0.0032588 Adenosylcobalamin + 0.486189 Putrescine + 0.0032588 10-Formyltetrahydrofolate + 0.00326362 5,6,7,8-Tetrahydrofolate + 0.0032588 chorismate → Biomass Soluble Pool in the cytosol. BiomassSolubleP, no gene assigned.
- 2 Acetyl-CoA → Acetoacetyl-CoA + Coenzyme A in the cytosol. B-ketotiolase, no gene assigned.
- ATP + Thiamin monophosphate ⇌ ADP + Thiamine diphosphate in the cytosol. thiamine-phosphate kinase, no gene assigned.
- 5-Guanidino-2-oxopentanoate → 4-Guanidinobutanal + CO2 in the cytosol. MNXR7081, no gene assigned.
- 1-(5-Phosphoribosyl)-5-[(5-phosphoribosylamino)methylideneamino]imidazole-4-carboxamide → 5-[(5-phospho-1-deoxyribulos-1-ylamino)methylideneamino]-1-(5-phosphoribosyl)imidazole-4-carboxamide in the cytosol. 1-(5-phosphoribosyl)-5-[(5-phosphoribosylamino)methylideneamino)imidazole-4-carboxamide isomerase (irreversible), no gene assigned.
- 2 H+ + 2 Reduced ferredoxin + Oxidized thioredoxin → 2 Oxidized ferredoxin + Reduced thioredoxin in the cytosol. ferredoxin_thioredoxin reductase (EC 1.8.7.2), no gene assigned.
- R-Acetoin + Nicotinamide adenine dinucleotide phosphate - reduced + H+ ⇌ Nicotinamide adenine dinucleotide phosphate + butane-2,3-diol in the cytosol. 23BDD, no gene assigned.
- H+ + Nicotinamide adenine dinucleotide phosphate - reduced + (S)-2-Aceto-2-hydroxybutanoate → Nicotinamide adenine dinucleotide phosphate + (R)-2,3-Dihydroxy-3-methylpentanoate in the cytosol. ketol-acid reductoisomerase (2-Aceto-2-hydroxybutanoate), no gene assigned.
- 5,10-Methenyltetrahydrofolate + N1-(5-Phospho-D-ribosyl)glycinamide + H2O → 2 H+ + 5,6,7,8-Tetrahydrofolate + N2-Formyl-N1-(5-phospho-D-ribosyl)glycinamide in the cytosol. MNXR15637, no gene assigned.
- H2O + L-Glutamate + H+ + 2,3,4,5-Tetrahydrodipicolinate → LL-2,6-Diaminoheptanedioate + 2-Oxoglutarate in the cytosol. MNXR33992, no gene assigned.
- Citrate ⇌ H2O + cis-Aconitate in the cytosol. ACONT1, no gene assigned.
- cis-Aconitate + H2O ⇌ Isocitrate in the cytosol. ACONT2, no gene assigned.
- H+ + Nicotinamide adenine dinucleotide phosphate - reduced + 3-Dehydroshikimate → Nicotinamide adenine dinucleotide phosphate + Shikimate in the cytosol. shikimate dehydrogenase, no gene assigned.
- Nicotinamide adenine dinucleotide + Glycolate → H+ + Nicotinamide adenine dinucleotide - reduced + Glyoxylate in the cytosol. Glycolate oxidase (nadh), no gene assigned.
- L-Alanine + Glyoxylate ⇌ Pyruvate + Glycine in the cytosol. serine-glyoxilate aminotransferase(2), no gene assigned.
- 0.0849442 L-Alanine + 0.050423 L-Arginine + 0.0405602 L-Asparagine + 0.050323 L-Aspartate + 0.00996374 L-Cysteine + 0.0556556 L-Glutamine + 0.0605881 L-Glutamate + 0.0738726 Glycine + 0.018619 L-Histidine + 0.0628011 L-Isoleucine + 0.114131 L-Leucine + 0.0418688 L-Lysine + 0.0196255 L-Methionine + 0.040158 L-Phenylalanine + 0.0513274 L-Proline + 0.0580707 L-Serine + 0.0549512 L-Threonine + 0.0154991 L-Tryptophan + 0.0291865 L-Tyrosine + 0.0674315 L-Valine + 4.32 ATP + 4.32 H2O → 4.32 ADP + 4.32 Phosphate + 4.32 H+ + Biomass Protein in the cytosol. BiomassProtein, no gene assigned.
- H+ + Nicotinamide adenine dinucleotide - reduced + Pyruvate + Ammonium → Nicotinamide adenine dinucleotide + H2O + L-Alanine in the cytosol. L-alanine dehydrogenase, no gene assigned.
- acyl carrier protein + Acetyl-CoA ⇌ Coenzyme A + Acetyl-ACP in the cytosol. Acetyl-CoA ACP transacylase, no gene assigned.
- D-Glucose 6-phosphate ⇌ D-Fructose 6-phosphate in the cytosol. Glucose-6-phosphate isomerase (2), no gene assigned.
- H+ + Nicotinamide adenine dinucleotide phosphate - reduced + Protochlorophyllide → Nicotinamide adenine dinucleotide phosphate + Chlorophyllide a in the cytosol. protochlorophyllide oxidoreductase, no gene assigned.
- 0.726986 potassium + 0.0488094 Ammonium + 0.0325395 magnesium + 0.0193863 Calcium + 0.0292857 Fe2+ + 0.0292857 Fe3+ + 0.0129242 Cu2+ + 0.0130144 Mn2+ + 0.0130157 Molybdate + 0.0130157 Co2+ + 0.0129242 Zinc + 0.0162712 Sulfate + 0.0162712 Phosphate + 0.0162712 Sodium → Biomass Ion in the cytosol. BiomassIon, no gene assigned.
- O2 + (S)-Dihydroorotate ⇌ Hydrogen peroxide + Orotate in the cytosol. dihydoorotic acid dehydrogenase, no gene assigned.
- ATP + L-Threonine → ADP + H+ + L-Threonine O-3-phosphate in the cytosol. threonine-phosphate synthase, no gene assigned.
- Phosphoenolpyruvate + Shikimate 5-phosphate → Phosphate + 5-O-(1-Carboxyvinyl)-3-phosphoshikimate in the cytosol. 3-phosphoshikimate 1-carboxyvinyltransferase, irreversible, no gene assigned.
- 0.260952 dATP + 0.23825 dCTP + 0.238944 dGTP + 0.261854 dTTP + 3.36 ATP + 3.36 H2O → 3.36 ADP + 3.36 Phosphate + 3.36 H+ + Diphosphate + Biomass DNA in the cytosol. BiomassDNA, no gene assigned.
- H2O + L-Arginine → Ammonium + L-Citrulline in the cytosol. L-Arginine deiminase, no gene assigned.
- 2.66686 ATP + 0.259035 UTP + 0.234046 CTP + 0.250058 GTP + 2.41 H2O → 2.41 ADP + 2.41 Phosphate + 2.41 H+ + Diphosphate + Biomass RNA in the cytosol. BiomassRNA, no gene assigned.
- Hydrogen sulfide + O Acetyl L homoserine → H+ + Acetate + L-Homocysteine in the cytosol. O-Acetyl-L-homoserine acetate-lyase (adding methanethiol), no gene assigned.
- Lipid A Disaccharide → Biomass LPS in the cytosol. BiomassLPS, no gene assigned.
- Nicotinamide adenine dinucleotide + 3-Hydroxy-2-methylpropanoate → H+ + Nicotinamide adenine dinucleotide - reduced + (S)-Methylmalonate semialdehyde in the cytosol. 3-hydroxyisobutyrate dehydrogenase, no gene assigned.
- 0.147453 gamma-Carotene + 0.31261 beta-Carotene + 0.265419 Zeaxanthin + 0.230031 Echinenone + 0.00132253 gamma-Tocopherol + 0.0240463 alpha-Tocopherol + 0.0204399 delta-Tocopherol + 0.00132253 beta-Tocopherol → Biomass Pigment in the cytosol. BiomassPigment, no gene assigned.
- ATP + dAMP ⇌ ADP + dADP in the cytosol. deoxyadenylate kinase, no gene assigned.
- Nicotinamide adenine dinucleotide + Phosphate + Glyceraldehyde 3-phosphate → H+ + Nicotinamide adenine dinucleotide - reduced + 3-Phospho-D-glyceroyl phosphate in the cytosol. glyceraldehyde-3-phosphate dehydrogenase, no gene assigned.
- ATP + CO2 + 7,8-Diaminononanoate ⇌ ADP + 3 H+ + Phosphate + Dethiobiotin in the cytosol. dethiobiotin synthase, no gene assigned.